Glutamate metabolism in Eubacterium rectale M104 1
Subsystem of AGORA2 Eubacterium rectale M104 1, a genome-scale metabolic model of Eubacterium rectale M104 1, version 2.01. It holds 8 reactions and 10 genes.

- D-Glutamate <-> L-glutamate in the cytosol. glutamate racemase (EC 5.1.1.3), encoded by 657317.3.3029.peg.
- 2-Oxoglutarate + L-alanine <-> L-glutamate + Pyruvate in the cytosol. L-Alanine Transaminase (EC 2.6.1.2), encoded by 657317.3.2460.peg.
- ATP + L-glutamate + Ammonium -> ADP + L-glutamine + proton + hydrogenphosphate in the cytosol. Glutamine Synthetase (EC 6.3.1.2), encoded by 657317.3.1472_18.peg or 657317.3.3013_19.peg.
- 2 L-glutamate + Nicotinamide adenine dinucleotide phosphate <-> 2-Oxoglutarate + L-glutamine + proton + Nicotinamide adenine dinucleotide phosphate - reduced in the cytosol. L-Glutamate:NADP+ oxidoreductase (transaminating) (EC 1.4.1.13), encoded by 657317.3.peg.116 and 657317.3.peg.321 and 657317.3.peg.322.
- L-glutamate + Water + Nicotinamide adenine dinucleotide phosphate <-> 2-Oxoglutarate + proton + Nicotinamide adenine dinucleotide phosphate - reduced + Ammonium in the cytosol. glutamate dehydrogenase (NADP) (EC 1.4.1.4), encoded by 657317.3.1969_8.peg.
- 2-Oxoglutarate + L-glutamine + proton + Nicotinamide adenine dinucleotide - reduced -> 2 L-glutamate + Nicotinamide adenine dinucleotide in the cytosol. glutamate synthase (NADH2) (EC 1.4.1.13), encoded by 657317.3.321_1.peg or 657317.3.322_2.peg.
- L-glutamate + proton -> 4-Aminobutanoate + Carbon dioxide in the cytosol. Glutamate Decarboxylase (EC 4.1.1.15), no gene assigned.
- 2-Oxoglutarate + L-glutamine + proton + Nicotinamide adenine dinucleotide phosphate - reduced -> 2 L-glutamate + Nicotinamide adenine dinucleotide phosphate in the cytosol. glutamate synthase (NADPH) (EC 1.4.1.13), encoded by 657317.3.peg.321 and (657317.3.peg.116 or 657317.3.peg.322).